Arginine and proline metabolism in Aeromonas schubertii
Subsystem of KBase model GCF_001447335.1, a genome-scale metabolic model of Aeromonas schubertii. It holds 25 reactions and 22 genes.
The model file names no subsystems; reactions are grouped by the subsystem or pathway that their identifiers have in BiGG, VMH, KEGG or MetaCyc, so a group may be only a fragment of its pathway.

reaction | equation | compartment | EC | gene rule | PMID
L-Arginine iminohydrolase | H2O + L-Arginine => NH3 + Citrulline | cytosol | 3.5.3.6 | WL1483_RS20890 | -
Proline dehydrogenase | FAD + L-Proline <=> FADH2 + 1-Pyrroline-5-carboxylate | cytosol | 1.5.99.8 | WL1483_RS19250 | -
L-Proline:NADP+ 5-oxidoreductase | NADP + L-Proline <=> NADPH + 2 H+ + 1-Pyrroline-5-carboxylate | cytosol | 1.5.1.2 | WL1483_RS03240 | -
L-Proline:NAD+ 5-oxidoreductase | NAD + L-Proline <=> NADH + 2 H+ + 1-Pyrroline-5-carboxylate | cytosol | 1.5.1.2 | WL1483_RS03240 | -
N2-Acetyl-L-ornithine:2-oxoglutarate aminotransferase | 2-Oxoglutarate + N-Acetylornithine <=> L-Glutamate + 2-Acetamido-5-oxopentanoate | cytosol | 2.6.1.11 | WL1483_RS02905 | -
N2-succinyl-L-ornithine:2-oxoglutarate 5-aminotransferase | 2-Oxoglutarate + N2-Succinyl-L-ornithine <=> L-Glutamate + N-Succinyl-L-glutamate 5-semialdehyde | cytosol | 2.6.1.13, 2.6.1.81 | WL1483_RS02905 | -
ATP:L-glutamate 5-phosphotransferase | ATP + L-Glutamate <=> ADP + L-Glutamyl 5-phosphate | cytosol | 2.7.2.11 | WL1483_RS16275 | -
L-glutamate-5-semialdehyde:NADP+ 5-oxidoreductase (phosphorylating) | NADPH + H+ + L-Glutamyl 5-phosphate => NADP + Phosphate + L-Glutamate5-semialdehyde | cytosol | 1.2.1.41 | WL1483_RS16270 | -
L-glutamate 5-semialdehyde dehydratase (spontaneous) | L-Glutamate5-semialdehyde => H2O + H+ + 1-Pyrroline-5-carboxylate | cytosol | - | - | -
L-Glutamate 5-semialdehyde:NAD+ oxidoreductase | H2O + NAD + L-Glutamate5-semialdehyde => NADH + L-Glutamate + 2 H+ | cytosol | 1.2.1.88, 1.5.1.12 | WL1483_RS19250 | -
Acetyl-CoA:L-glutamate N-acetyltransferase | Acetyl-CoA + L-Glutamate => CoA + H+ + N-Acetyl-L-glutamate | cytosol | 2.3.1.1 | WL1483_RS13145 | -
ATP:N-acetyl-L-glutamate 5-phosphotransferase | ATP + N-Acetyl-L-glutamate <=> ADP + n-acetylglutamyl-phosphate | cytosol | 2.7.2.8 | WL1483_RS00565 | -
N-acetyl-L-glutamate-5-semialdehyde:NADP+ 5-oxidoreductase (phosphrylating) | NADPH + H+ + n-acetylglutamyl-phosphate => NADP + Phosphate + 2-Acetamido-5-oxopentanoate | cytosol | 1.2.1.38 | WL1483_RS00560 | -
N-succinyl-L-glutamate amidohydrolase | H2O + N-Succinyl-L-glutamate <=> L-Glutamate + Succinate | cytosol | 3.5.1.96 | WL1483_RS08150 | -
N-succinyl-L-glutamate 5-semialdehyde:NAD+ oxidoreductase | H2O + NAD + N-Succinyl-L-glutamate 5-semialdehyde => NADH + 2 H+ + N-Succinyl-L-glutamate | cytosol | 1.2.1.-, 1.2.1.71 | WL1483_RS02915 | -
L-arginine carboxy-lyase (agmatine-forming) | L-Arginine + H+ => CO2 + Agmatine | cytosol | 4.1.1.19 | WL1483_RS11940 | -
Agmatine iminohydrolase | H2O + Agmatine => NH3 + N-Carbamoylputrescine | cytosol | 3.5.3.12 | WL1483_RS02405 | -
succinyl-CoA:L-arginine N2-succinyltransferase | L-Arginine + Succinyl-CoA => CoA + H+ + N2-Succinyl-L-arginine | cytosol | 2.3.1.109 | WL1483_RS02910 | -
N2-succinyl-L-arginine iminohydrolase (decarboxylating) | 2 H2O + 2 H+ + N2-Succinyl-L-arginine => CO2 + 2 NH3 + N2-Succinyl-L-ornithine | cytosol | 2.6.1.69, 3.5.3.23 | WL1483_RS07255 | -
N2-Acetyl-L-ornithine amidohydrolase | H2O + N-Acetylornithine <=> Acetate + Ornithine | cytosol | 3.5.1.14, 3.5.1.16 | WL1483_RS00555 | -
Carbamoyl-phosphate:L-ornithine carbamoyltransferase | Ornithine + Carbamoylphosphate => Phosphate + H+ + Citrulline | cytosol | 2.1.3.3 | WL1483_RS00570 and WL1483_RS20880 | -
L-ornithine carboxy-lyase (putrescine-forming) | Ornithine + H+ => CO2 + Putrescine | cytosol | 4.1.1.17 | - | -
trans-4-Hydroxy-L-proline:(acceptor) oxidoreductase | FAD + trans-4-Hydroxy-L-proline <=> FADH2 + 3-Hydroxy-L-1-pyrroline-5-carboxylate | cytosol | 1.5.-.- | WL1483_RS19250 | -
4-Aminobutyraldehyde:NAD+ oxidoreductase | H2O + NADP + 4-Aminobutanal => NADPH + 2 H+ + GABA | cytosol | 1.2.1.3 | WL1483_RS19765 and WL1483_RS04685 and WL1483_RS06040 | -
4-aminobutanal:NAD+ 1-oxidoreductase | H2O + NAD + 4-Aminobutanal => NADH + 2 H+ + GABA | cytosol | 1.2.1.-, 1.2.1.19, 1.2.1.3 | (WL1483_RS19765 and WL1483_RS04685 and WL1483_RS06040) or WL1483_RS04035 | -